One subsystem of 76857.9 (emmamglass/PATHGENN), a genome-scale metabolic model of Fusobacterium polymorphum: 6 reactions and 7 genes.
The model file names no subsystems; reactions are grouped by the subsystem or pathway that their identifiers have in BiGG, VMH, KEGG or MetaCyc, so a group may be only a fragment of its pathway.
Gene identifiers with a prefix, such as fnc:HMPREF0946_01617, appear to be sequence matches in KEGG and can belong to other species.

1. L-3-Aminobutyryl-CoA ammonia-lyase, EC 4.3.1.14
   L-3-Aminobutyryl-CoA => NH3 + Crotonyl-CoA  (cytosol)
   Genes: fnc:HMPREF0946_01617

2. Butanoyl-CoA:acetoacetate CoA-transferase, EC 2.8.3.9
   Acetoacetate + Butyryl-CoA <=> Butyrate + Acetoacetyl-CoA  (cytosol)
   Genes: fpd:CTM68_06775 or fne:FSDG_01985

3. L-Lysine 2,3-aminomutase, EC 5.4.3.2
   L-Lysine <=> L-beta-Lysine  (cytosol)
   Genes: fpei:C4N17_12370

4. (3S)-3,6-Diaminohexanoate 5,6-aminomutase, EC 5.4.3.3
   L-beta-Lysine <=> (3S,5S)-3,5-Diaminocaproate  (cytosol)
   Genes: fhw:RN87_00375 or fhw:RN87_00380

5. L-erythro-3,5-diaminohexanoate:NAD+ oxidoreductase (deaminating), EC 1.4.1.11
   (3S,5S)-3,5-Diaminocaproate + H2O + NAD <=> (S)-5-Amino-3-oxohexanoate + NADH + NH3 + H+  (cytosol)
   Genes: fnt:HMPREF0405_01363

6. D-2,6-Diaminohexanoic acid 5,6-aminomutase, EC 5.4.3.4
   D-Lysine <=> 2,5-Diaminohexanoate  (cytosol)
   Genes: fhw:RN87_00375 or fhw:RN87_00380

Genes: fnt:HMPREF0405_01363, fnc:HMPREF0946_01617, fpd:CTM68_06775, fne:FSDG_01985, fpei:C4N17_12370, fhw:RN87_00375, fhw:RN87_00380

Subsystem: Lysine degradation